stearate biosynthesis II (bacteria and plants) in an organism or community that the file does not name
Subsystem of bin.57 (ParkinsonLab/Chicken_microbiome), a genome-scale metabolic model of an organism or community that the file does not name. It holds 32 reactions and 2 genes.

reaction | equation | compartment | EC | gene rule | PMID
rxn05322_c0: Butyryl-[acyl-carrier protein]:malonyl-CoA C-acyltransferase(decarboxylating, oxoacyl- and enoyl-reducing) | H+ + NADH + But-2-enoyl-[acyl-carrier protein] -> NAD + Butyryl-ACP | cytosol | 2.3.1.85, 2.3.1.86 | k141_518406_1736_189 | -
rxn05346_c0: butyryl-[acyl-carrier protein]:malonyl-[acyl-carrier-protein] C-acyltransferase (decarboxylating) | H+ + Butyryl-ACP + Malonyl-acyl-carrierprotein- -> CO2 + 3-Oxohexanoyl-[acp] + ACP | cytosol | 2.3.1.85, 2.3.1.86 | k141_518406_1736_189 | -
rxn05337_c0: (3R)-3-Hydroxyhexanoyl-[acyl-carrier-protein]:NADP+ oxidoreductase | NADP + D-3-Hydroxyhexanoyl-[acp] <-> H+ + NADPH + 3-Oxohexanoyl-[acp] | cytosol | 2.3.1.85, 2.3.1.86 | k141_518406_1736_189 | -
rxn05324_c0: Dodecanoyl-[acyl-carrier protein]:malonyl-CoA C-acyltransferase(decarboxylating, oxoacyl- and enoyl-reducing) | H+ + NADH + (2E)-Dodecenoyl-[acp] -> NAD + Dodecanoyl-ACP | cytosol | 2.3.1.85, 2.3.1.86 | k141_518406_1736_189 | -
rxn05345_c0: dodecanoyl-[acyl-carrier-protein]:malonyl-[acyl-carrier-protein] C-acyltransferase (decarboxylating) | H+ + Dodecanoyl-ACP + Malonyl-acyl-carrierprotein- -> CO2 + 3-oxotetradecanoyl-acp + ACP | cytosol | 2.3.1.85, 2.3.1.86 | k141_518406_1736_189 | -
rxn05342_c0: (3R)-3-Hydroxytetradecanoyl-[acyl-carrier-protein]:NADP+ oxidoreductase | NADP + HMA <-> H+ + NADPH + 3-oxotetradecanoyl-acp | cytosol | 2.3.1.85, 2.3.1.86 | k141_518406_1736_189 | -
rxn06556_c0: Dodecanoyl-[acyl-carrier-protein] hydrolase | H2O + Dodecanoyl-ACP -> H+ + ACP + ddca | cytosol | 3.1.2.21 | k141_170553_2663_4945 | -
rxn05330_c0: (3R)-3-Hydroxybutanoyl-[acyl-carrier-protein] hydro-lyase | D-3-Hydroxyhexanoyl-[acp] <-> H2O + (2E)-Hexenoyl-[acp] | cytosol | 2.3.1.85, 2.3.1.86 | k141_518406_1736_189 | -
rxn05326_c0: Hexanoyl-[acyl-carrier protein]:malonyl-CoA C-acyltransferase(decarboxylating, oxoacyl- and enoyl-reducing) | H+ + NADH + (2E)-Hexenoyl-[acp] -> NAD + Hexanoyl-ACP | cytosol | 2.3.1.85, 2.3.1.86 | k141_518406_1736_189 | -
rxn05350_c0: hexanoyl-[acyl-carrier protein]:malonyl-[acyl-carrier-protein] C-acyltransferase (decarboxylating) | H+ + Hexanoyl-ACP + Malonyl-acyl-carrierprotein- -> CO2 + 3-oxooctanoyl-acp + ACP | cytosol | 2.3.1.85, 2.3.1.86 | k141_518406_1736_189 | -
rxn05341_c0: (3R)-3-Hydroxyoctanoyl-[acyl-carrier-protein]:NADP+ oxidoreductase | NADP + (R)-3-Hydroxyoctanoyl-[acyl-carrier protein] <-> H+ + NADPH + 3-oxooctanoyl-acp | cytosol | 2.3.1.85, 2.3.1.86 | k141_518406_1736_189 | -
rxn05332_c0: (3R)-3-Hydroxypalmitoyl-[acyl-carrier-protein] hydro-lyase | R-3-hydroxypalmitoyl-acyl-carrierprotein- <-> H2O + (2E)-Hexadecenoyl-[acp] | cytosol | 2.3.1.85, 2.3.1.86 | k141_518406_1736_189 | -
rxn05328_c0: Hexadecanoyl-[acyl-carrier protein]:malonyl-CoA C-acyltransferase(decarboxylating, oxoacyl- and enoyl-reducing) | H+ + NADH + (2E)-Hexadecenoyl-[acp] -> NAD + hexadecanoyl-acp | cytosol | 2.3.1.85, 2.3.1.86 | k141_518406_1736_189 | -
rxn05334_c0: (3R)-3-Hydroxybutanoyl-[acyl-carrier-protein] hydro-lyase | (R)-3-Hydroxyoctanoyl-[acyl-carrier protein] -> H2O + (2E)-Octenoyl-[acp] | cytosol | 2.3.1.85, 2.3.1.86 | k141_518406_1736_189 | -
rxn05325_c0: Octanoyl-[acyl-carrier protein]:malonyl-CoA C-acyltransferase(decarboxylating, oxoacyl- and enoyl-reducing) | H+ + NADH + (2E)-Octenoyl-[acp] -> NAD + Octanoyl-ACP | cytosol | 2.3.1.85, 2.3.1.86 | k141_518406_1736_189 | -
rxn05343_c0: Octanoyl-[acyl-carrier protein]:malonyl-[acyl-carrier-protein] C-acyltransferase (decarboxylating) | H+ + Octanoyl-ACP + Malonyl-acyl-carrierprotein- -> CO2 + 3-oxodecanoyl-acp + ACP | cytosol | 2.3.1.85, 2.3.1.86 | k141_518406_1736_189 | -
rxn05338_c0: (3R)-3-Hydroxydecanoyl-[acyl-carrier-protein]:NADP+ oxidoreductase | H+ + NADPH + 3-oxodecanoyl-acp -> NADP + (R)-3-Hydroxydecanoyl-[acyl-carrier protein] | cytosol | 2.3.1.85, 2.3.1.86 | k141_518406_1736_189 | -
rxn05333_c0: (3R)-3-Hydroxybutanoyl-[acyl-carrier-protein] hydro-lyase | (R)-3-Hydroxydecanoyl-[acyl-carrier protein] <-> H2O + (2E)-Decenoyl-[acp] | cytosol | 2.3.1.85, 2.3.1.86 | k141_518406_1736_189 | -
rxn05327_c0: Decanoyl-[acyl-carrier protein]:malonyl-CoA C-acyltransferase(decarboxylating, oxoacyl- and enoyl-reducing) | H+ + NADH + (2E)-Decenoyl-[acp] -> NAD + Decanoyl-ACP | cytosol | 2.3.1.85, 2.3.1.86 | k141_518406_1736_189 | -
rxn05348_c0: Decanoyl-[acyl-carrier protein]:malonyl-[acyl-carrier-protein] C-acyltransferase (decarboxylating) | H+ + Decanoyl-ACP + Malonyl-acyl-carrierprotein- -> CO2 + 3-oxododecanoyl-acp + ACP | cytosol | 2.3.1.85, 2.3.1.86 | k141_518406_1736_189 | -
rxn05340_c0: (3R)-3-Hydroxydodecanoyl-[acyl-carrier-protein]:NADP+ oxidoreductase | NADP + D-3-Hydroxydodecanoyl-[acp] <-> H+ + NADPH + 3-oxododecanoyl-acp | cytosol | 2.3.1.85, 2.3.1.86 | k141_518406_1736_189 | -
rxn08433_c0: fatty-acyl-ACP hydrolase | H2O + Decanoyl-ACP -> H+ + ACP + Decanoate | cytosol | 3.1.2.14 | - | -
rxn08438_c0: fatty-acyl-ACP hydrolase | H2O + Octanoyl-ACP -> H+ + ACP + octanoate | cytosol | 3.1.2.14 | - | -
rxn05335_c0: (3R)-3-Hydroxypalmitoyl-[acyl-carrier-protein] hydro-lyase | HMA <-> H2O + (2E)-Tetradecenoyl-[acp] | cytosol | 2.3.1.85, 2.3.1.86 | k141_518406_1736_189 | -
rxn05323_c0: Tetradecanoyl-[acyl-carrier protein]:malonyl-CoA C-acyltransferase(decarboxylating, oxoacyl- and enoyl-reducing) | H+ + NADH + (2E)-Tetradecenoyl-[acp] -> NAD + Myristoyl-ACP | cytosol | 2.3.1.85, 2.3.1.86 | k141_518406_1736_189 | -
rxn05344_c0: Tetradecanoyl-[acyl-carrier protein]:malonyl-[acyl-carrier-protein] C-acyltransferase (decarboxylating) | H+ + Myristoyl-ACP + Malonyl-acyl-carrierprotein- -> CO2 + 3-oxohexadecanoyl-acp + ACP | cytosol | 2.3.1.85, 2.3.1.86 | k141_518406_1736_189 | -
rxn05336_c0: (3R)-3-Hydroxypalmitoyl-[acyl-carrier-protein]:NADP+ oxidoreductase | NADP + R-3-hydroxypalmitoyl-acyl-carrierprotein- <-> H+ + NADPH + 3-oxohexadecanoyl-acp | cytosol | 2.3.1.85, 2.3.1.86 | k141_518406_1736_189 | -
rxn08434_c0: fatty-acyl-ACP hydrolase | H2O + Myristoyl-ACP -> H+ + ACP + Myristic acid | cytosol | 3.1.2.14 | - | -
rxn05339_c0: (3R)-3-Hydroxybutanoyl-[acyl-carrier protein]:NADP+ oxidoreductase | NADP + (R)-3-Hydroxybutanoyl-[acyl-carrier protein] <-> H+ + NADPH + Acetoacetyl-ACP | cytosol | 2.3.1.85, 2.3.1.86 | k141_518406_1736_189 | -
rxn05347_c0: Acyl-[acyl-carrier-protein]:malonyl-[acyl-carrier-protein] C-acyltransferase (decarboxylating) | H+ + Malonyl-acyl-carrierprotein- + Acetyl-ACP -> CO2 + Acetoacetyl-ACP + ACP | cytosol | 2.3.1.85, 2.3.1.86 | k141_518406_1736_189 | -
rxn09456_c0: fatty-acyl-ACP hydrolase | H2O + Octadecanoyl-ACP -> H+ + ACP + ocdca | cytosol | 3.1.2.14 | - | -
rxn34724_c0: RXN-9548 | H2O + Stearoyl-[acyl-carrier protein] -> H+ + ACP + ocdca | cytosol | 3.1.2.14 | - | -